Tryptophan metabolism in Pseudomonas aeruginosa M18
Subsystem of Path2Models BMID000000142441, a genome-scale metabolic model of Pseudomonas aeruginosa M18. It holds 21 reactions and 30 genes.
The model assigns no subsystems; reactions are grouped by the KEGG pathway of their KEGG reaction, so a group may be only a fragment of its pathway. Arrows are two-way because the pipeline did not curate directions.

- H2O + crotonoyl-CoA(4-) ⇌ (S)-3-hydroxybutanoyl-CoA(4-) in the intracellular. (S)-3-Hydroxybutanoyl-CoA hydro-lyase (EC 4.2.1.-, 4.2.1.116, 4.2.1.17, 4.2.1.55), encoded by PAM18_1539 or PAM18_1946 or PAM18_3223 or PAM18_3298 or PAM18_3309.
- H(+) + NADH(2-) + acetoacetyl-CoA(4-) ⇌ (S)-3-hydroxybutanoyl-CoA(4-) + NAD(+) in the intracellular. (S)-3-Hydroxybutanoyl-CoA:NAD+ oxidoreductase (EC 1.1.1.157, 1.1.1.211, 1.1.1.35), encoded by PAM18_1946 or PAM18_3309 or PAM18_1395 or PAM18_3419 or PAM18_5506.
- CoA + 2-oxoadipate(2-) + NAD(+) ⇌ NADH(2-) + CO(2) + glutaryl-CoA(5-) in the intracellular. 2-oxoadipate dehydrogenase complex (EC 1.2.1.52, 1.2.4.2, 1.8.1.4, 2.3.1.61), encoded by PAM18_3462.
- CO(2) + crotonoyl-CoA(4-) + a reduced electron-transfer flavoprotein ⇌ Electron-transferring flavoprotein + glutaryl-CoA(5-) in the intracellular. Glutaryl-CoA:(acceptor) 2,3-oxidoreductase (decarboxylating) (EC 1.3.8.6, 1.3.99.7), encoded by PAM18_0445.
- H2O + indole-3-acetaldehyde + NAD(+) ⇌ 2 H(+) + NADH(2-) + indole-3-acetate in the intracellular. Indole-3-acetaldehyde:NAD+ oxidoreductase (EC 1.2.1.3), encoded by PAM18_4018 or PAM18_5010.
- H2O + indole-3-acetamide ⇌ NH4(+) + indole-3-acetate in the intracellular. Indole-3-acetamide amidohydrolase (EC 3.5.1.4), encoded by PAM18_0774 or PAM18_1599 or PAM18_4333 or PAM18_4432.
- H2O + 5-hydroxykynurenamine + dioxygen ⇌ NH4(+) + H2O + hydrogen peroxide + quinoline-4,6-diol in the intracellular. 5-Hydroxykynurenamine:oxygen oxidoreductase(deaminating)(flavin-containing) (EC 1.4.3.4), encoded by PAM18_0421.
- dioxygen + 3-Hydroxykynurenamine ⇌ NH4(+) + hydrogen peroxide + quinoline-4,8-diol in the intracellular. 3-Hydroxykynurenamine:oxygen oxidoreductase(deaminating)(flavin-containing) (EC 1.4.3.4), encoded by PAM18_0421.
- H(+) + H2O + serotonin + dioxygen ⇌ H(+) + (5-hydroxyindol-3-yl)acetaldehyde + NH4(+) + hydrogen peroxide in the intracellular. 5-Hydroxytryptamine:oxygen oxidoreductase(deaminating)(flavin-containing) (EC 1.4.3.21, 1.4.3.22, 1.4.3.4), encoded by PAM18_0421.
- 2 H(+) + NADH(2-) + (5-hydroxyindol-3-yl)acetate ⇌ (5-hydroxyindol-3-yl)acetaldehyde + H2O + NAD(+) in the intracellular. 5-Hydroxyindoleacetaldehyde:NAD+ oxidoreductase (EC 1.2.1.3), encoded by PAM18_4018 or PAM18_5010.
- H(+) + (5-hydroxyindol-3-yl)acetate + hydrogen peroxide ⇌ (5-hydroxyindol-3-yl)acetaldehyde + H2O + dioxygen in the intracellular. 5-hydroxyindoleacetaldehyde:oxygen oxidoreductase (EC 1.2.3.1), encoded by PAM18_4018 or PAM18_5010.
- 2 H(+) + 2 hydrogen peroxide + 2 superoxide + Cinnavalininate ⇌ 2 3-hydroxyanthranilate + 4 dioxygen in the intracellular. R02670 (EC 1.11.1.21, 1.11.1.6), encoded by PAM18_0694 or PAM18_2892 or PAM18_4707.
- H2O + 3-hydroxy-L-kynurenine zwitterion ⇌ H(+) + L-alanine zwitterion + 3-hydroxyanthranilate in the intracellular. 3-Hydroxy-L-kynurenine hydrolase (EC 3.7.1.3), encoded by PAM18_2963.
- H(+) + N-formylanthranilate + L-alanine zwitterion ⇌ N-formyl-L-kynurenine zwitterion + H2O in the intracellular. Formylkynurenine hydrolase (EC 3.7.1.3), encoded by PAM18_2963.
- H(+) + L-kynurenine zwitterion + formate ⇌ N-formyl-L-kynurenine zwitterion + H2O in the intracellular. N-Formyl-L-kynurenine amidohydrolase (EC 3.5.1.9), encoded by PAM18_2962.
- dioxygen + L-tryptophan zwitterion ⇌ N-formyl-L-kynurenine zwitterion in the intracellular. L-tryptophan:oxygen 2,3-oxidoreductase (decyclizing) (EC 1.13.11.11, 1.13.11.52), encoded by PAM18_2414.
- H2O + L-kynurenine zwitterion ⇌ H(+) + anthranilate + L-alanine zwitterion in the intracellular. L-Kynurenine hydrolase (EC 3.7.1.3), encoded by PAM18_2963.
- H2O + N-formylanthranilate ⇌ H(+) + anthranilate + formate in the intracellular. N-Formylanthranilate amidohydrolase (EC 3.5.1.9), encoded by PAM18_2962.
- H2O + 5-hydroxy-N-formylkynurenine ⇌ H(+) + 5-hydroxy-L-kynurenine + formate in the intracellular. Aryl-formylamine amidohydrolase (EC 3.5.1.9), encoded by PAM18_2962.
- H(+) + H2O + dioxygen + tryptaminium ⇌ H(+) + NH4(+) + hydrogen peroxide + indole-3-acetaldehyde in the intracellular. Tryptamine:oxygen oxidoreductase(deaminating) (EC 1.4.3.21, 1.4.3.22, 1.4.3.4), encoded by PAM18_0421.
- CoA + acetoacetyl-CoA(4-) ⇌ 2 acetyl-CoA(4-) in the intracellular. Acetyl-CoA:acetyl-CoA C-acetyltransferase (EC 2.3.1.16, 2.3.1.9), encoded by PAM18_1015 or PAM18_1396 or PAM18_1511 or PAM18_2485 or PAM18_3044 or PAM18_3310 or PAM18_4894.

Genes: PAM18_1946, PAM18_3309, PAM18_1395, PAM18_3419, PAM18_5506, PAM18_1539, PAM18_3223, PAM18_3298, PAM18_1015, PAM18_1396, PAM18_1511, PAM18_2485, PAM18_3044, PAM18_3310, PAM18_4894, PAM18_0445, PAM18_0694, PAM18_2892, PAM18_4707, PAM18_0421, PAM18_2962, PAM18_3462, PAM18_2963, PAM18_2414, PAM18_4018, PAM18_5010, PAM18_0774, PAM18_1599, PAM18_4333, PAM18_4432